Phosphonate and phosphinate metabolism in Salmonella typhimurium (strain LT2 / SGSC1412 / ATCC 700720)
Subsystem of Path2Models BMID000000141143, a genome-scale metabolic model of Salmonella typhimurium (strain LT2 / SGSC1412 / ATCC 700720). It holds 4 reactions and 6 genes.
The model assigns no subsystems; reactions are grouped by the KEGG pathway of their KEGG reaction, so a group may be only a fragment of its pathway. Arrows are two-way because the pipeline did not curate directions.

- H2O + hydrogen phosphonatoacetate(2-) <-> H(+) + acetate + phosphate in the intracellular. Phosphonoacetate phosphonohydrolase (EC 3.11.1.2), encoded by phnA.
- H(+) + CoA + N-acetyl demethylphosphinothricin <-> acetyl-CoA(4-) + demethyl-phosphinothricin in the intracellular. acetyl-CoA:demethylphosphinothricin N-acetyltransferase (EC 2.3.1.-), encoded by yncA.
- (2-aminoethyl)phosphonic acid zwitterion + pyruvate <-> L-alanine zwitterion + phosphonoacetaldehyde in the intracellular. (2-Aminoethyl)phosphonate:pyruvate aminotransferase (EC 2.6.1.37), encoded by phnW or MetaCyc_GH9O_3144_MONOMER.
- H2O + phosphonoacetaldehyde <-> H(+) + acetaldehyde + phosphate in the intracellular. 2-Phosphonoacetaldehyde phosphonohydrolase (EC 3.11.1.1), encoded by phnX or MetaCyc_GH9O_3143_MONOMER.

Genes: phnA, phnX, MetaCyc_GH9O_3143_MONOMER, yncA, phnW, MetaCyc_GH9O_3144_MONOMER